Pathway: Metabolic pathways - Methanotorris igneus (part 2 of 2)
KEGG pathway mig01100
Organism: Methanotorris igneus (Prokaryotes > Archaea > Methanobacteriota > Methanotorris)
Genes are placed on KEGG's reference pathway by orthology. The organism may not use every step.
Only part of this genome's gene assignments is listed here.

## Coenzyme A biosynthesis, archaea, 2-oxoisovalerate => 4-phosphopantoate => CoA (module M00914, partly present)
(6) (R)-4'-Phosphopantothenoyl-L-cysteine <=> Pantetheine 4'-phosphate. (R)-4'-Phosphopantothenoyl-L-cysteine <=> Pantetheine 4'-phosphate + CO2 (R03269, EC 4.1.1.36). Catalysed by phosphopantothenoylcysteine decarboxylase / phosphopantothenate---cysteine ligase: Metig_0407.
(7) Pantetheine 4'-phosphate <=> Dephospho-CoA. ATP + Pantetheine 4'-phosphate <=> Diphosphate + Dephospho-CoA (R03035, EC 2.7.7.3). Catalysed by pantetheine-phosphate adenylyltransferase: Metig_0776.
(8) Dephospho-CoA <=> CoA. GTP + Dephospho-CoA <=> GDP + CoA (R12608, EC 2.7.1.237). Catalysed by GTP-dependent dephospho-CoA kinase: Metig_1028.

## Guanine ribonucleotide biosynthesis, IMP => GDP,GTP (module M00050, partly present)
(1) IMP <=> Xanthosine 5'-phosphate. IMP + NAD+ + H2O <=> Xanthosine 5'-phosphate + NADH + H+ (R01130, EC 1.1.1.205). Catalysed by IMP dehydrogenase: Metig_1011.
(2) Xanthosine 5'-phosphate <=> GMP. ATP + Xanthosine 5'-phosphate + Ammonia <=> AMP + Diphosphate + GMP (R01230, EC 6.3.5.2). Catalysed by GMP synthase (glutamine-hydrolysing): Metig_0476. Alternatively: ATP + Xanthosine 5'-phosphate + L-Glutamine + H2O <=> AMP + Diphosphate + GMP + L-Glutamate (R01231, EC 6.3.5.2). Catalysed by GMP synthase (glutamine-hydrolysing): Metig_0476.
(3) GMP <=> GDP. Reaction R00332.
(4) GDP <=> GTP. ATP + GDP <=> ADP + GTP (R00330, EC 2.7.4.6). Catalysed by nucleoside-diphosphate kinase: Metig_1455.

## Deoxyribonucleotide biosynthesis, ADP/GDP/CDP/UDP => dATP/dGTP/dCTP/dUTP (module M00053, partly present)
(1) ADP <=> dADP. Reaction R02017.
(2) dADP <=> dATP. ATP + dADP <=> ADP + dATP (R01137, EC 2.7.4.6). Catalysed by nucleoside-diphosphate kinase: Metig_1455.
(3) New starting compound: GDP <=> dGDP. Reaction R02019.
(4) dGDP <=> dGTP. ATP + dGDP <=> ADP + dGTP (R01857, EC 2.7.4.6). Catalysed by nucleoside-diphosphate kinase: Metig_1455.
(5) New starting compound: CDP <=> dCDP. Reaction R02024.
(6) dCDP <=> dCTP. ATP + dCDP <=> ADP + dCTP (R02326, EC 2.7.4.6). Catalysed by nucleoside-diphosphate kinase: Metig_1455.
(7) New starting compound: UDP <=> dUDP. Reaction R02018.
(8) dUDP <=> dUTP. Reaction R02331 (Metig_1455), as in step 2 of module M00938.

## Threonine biosynthesis, aspartate => homoserine => threonine (module M00018, partly present)
(1) L-Aspartate <=> 4-Phospho-L-aspartate. ATP + L-Aspartate <=> ADP + 4-Phospho-L-aspartate (R00480, EC 2.7.2.4). Catalysed by aspartate kinase: Metig_1314.
(2) 4-Phospho-L-aspartate <=> L-Aspartate 4-semialdehyde. L-Aspartate 4-semialdehyde + Orthophosphate + NADP+ <=> 4-Phospho-L-aspartate + NADPH + H+ (R02291, EC 1.2.1.11). Catalysed by aspartate-semialdehyde dehydrogenase: Metig_0651.
(3) L-Aspartate 4-semialdehyde <=> L-Homoserine. Reaction R01773 or R01775.
(4) L-Homoserine <=> O-Phospho-L-homoserine. ATP + L-Homoserine <=> ADP + O-Phospho-L-homoserine (R01771, EC 2.7.1.39). Catalysed by homoserine kinase: Metig_1457.
(5) O-Phospho-L-homoserine <=> L-Threonine. O-Phospho-L-homoserine + H2O <=> L-Threonine + Orthophosphate (R01466, EC 4.2.3.1). Catalysed by threonine synthase: Metig_0121.

## C10-C20 isoprenoid biosynthesis, bacteria (module M00364, partly present)
(1) Dimethylallyl diphosphate + Isopentenyl diphosphate <=> Geranyl diphosphate. Dimethylallyl diphosphate + Isopentenyl diphosphate <=> Diphosphate + Geranyl diphosphate (R01658, EC 2.5.1.1). Catalysed by geranylgeranyl diphosphate synthase, type I: Metig_1260.
(2) Geranyl diphosphate + Isopentenyl diphosphate <=> trans,trans-Farnesyl diphosphate. Geranyl diphosphate + Isopentenyl diphosphate <=> Diphosphate + trans,trans-Farnesyl diphosphate (R02003, EC 2.5.1.10). Catalysed by geranylgeranyl diphosphate synthase, type I: Metig_1260.
(3) trans,trans-Farnesyl diphosphate + Isopentenyl diphosphate <=> Geranylgeranyl diphosphate. trans,trans-Farnesyl diphosphate + Isopentenyl diphosphate <=> Diphosphate + Geranylgeranyl diphosphate (R02061, EC 2.5.1.29). Catalysed by geranylgeranyl diphosphate synthase, type I: Metig_1260.

## Serine biosynthesis, glycerate-3P => serine (module M00020, partly present)
(1) 3-Phospho-D-glycerate <=> 3-Phosphonooxypyruvate. 3-Phospho-D-glycerate + NAD+ <=> 3-Phosphonooxypyruvate + NADH + H+ (R01513, EC 1.1.1.95). Catalysed by D-3-phosphoglycerate dehydrogenase / 2-oxoglutarate reductase: Metig_0635.
(2) 3-Phosphonooxypyruvate <=> O-Phospho-L-serine. Reaction R04173.
(3) O-Phospho-L-serine <=> L-Serine. O-Phospho-L-serine + H2O <=> L-Serine + Orthophosphate (R00582, EC 3.1.3.3). Catalysed by phosphoserine phosphatase: Metig_0339.

## Polyamine biosynthesis, arginine => agmatine => putrescine => spermidine (module M00133, partly present)
(1) L-Arginine <=> Agmatine. L-Arginine <=> Agmatine + CO2 (R00566, EC 4.1.1.19). Catalysed by arginine decarboxylase: Metig_0376.
(2) Agmatine <=> Putrescine. Agmatine + H2O <=> Putrescine + Urea (R01157, EC 3.5.3.11). Catalysed by agmatinase: Metig_1691.
(3) New starting compound: S-Adenosyl-L-methionine <=> S-Adenosylmethioninamine. Reaction R00178.
(4) S-Adenosylmethioninamine + Putrescine <=> Spermidine. Reaction R01920.

## Further reactions
- 3-Oxohexanoyl-CoA <=> Butanoyl-CoA + Acetyl-CoA. Acetyl-CoA + Butanoyl-CoA <=> CoA + 3-Oxohexanoyl-CoA (R01177, EC 2.3.1.9). Catalysed by acetyl-CoA C-acetyltransferase: Metig_1443.
- Acetoacetyl-CoA <=> Acetyl-CoA. 2 Acetyl-CoA <=> CoA + Acetoacetyl-CoA (R00238, EC 2.3.1.9). Catalysed by acetyl-CoA C-acetyltransferase: Metig_1443.
- Pyruvate <=> Phosphoenolpyruvate. ATP + Pyruvate + H2O <=> AMP + Phosphoenolpyruvate + Orthophosphate (R00199, EC 2.7.9.2). Catalysed by pyruvate, water dikinase: Metig_0773.
- CO2 + D-Ribulose 1,5-bisphosphate <=> 3-Phospho-D-glycerate. D-Ribulose 1,5-bisphosphate + CO2 + H2O <=> 2 3-Phospho-D-glycerate (R00024, EC 4.1.1.39). Catalysed by ribulose-bisphosphate carboxylase large chain: Metig_1280.
- D-Fructose 1,6-bisphosphate <=> D-Fructose 6-phosphate. D-Fructose 1,6-bisphosphate + H2O <=> D-Fructose 6-phosphate + Orthophosphate (R00762, EC 3.1.3.11). Catalysed by fructose 1,6-bisphosphate aldolase/phosphatase: Metig_0395.
- 7,8-Dihydroneopterin <=> 6-(Hydroxymethyl)-7,8-dihydropterin. 7,8-Dihydroneopterin <=> Glycolaldehyde + 6-(Hydroxymethyl)-7,8-dihydropterin (R03504, EC 4.1.2.25). Catalysed by dihydroneopterin aldolase: Metig_0963.
- 6-(Hydroxymethyl)-7,8-dihydropterin <=> 6-Hydroxymethyl-7,8-dihydropterin diphosphate. ATP + 6-(Hydroxymethyl)-7,8-dihydropterin <=> AMP + 6-Hydroxymethyl-7,8-dihydropterin diphosphate (R03503, EC 2.7.6.3). Catalysed by 2-amino-4-hydroxy-6-hydroxymethyldihydropteridine diphosphokinase: Metig_0795.
- Cobalt-dihydro-precorrin 6 <=> Cobalt-precorrin 7. Cobalt-dihydro-precorrin 6 + S-Adenosyl-L-methionine <=> Cobalt-precorrin 7 + S-Adenosyl-L-homocysteine + CO2 (R07774, EC 2.1.1.196). Catalysed by cobalt-precorrin-6B (C15)-methyltransferase: Metig_1024.
- Cobalt-precorrin 7 <=> Cobalt-precorrin 8. Cobalt-precorrin 7 + S-Adenosyl-L-methionine <=> Cobalt-precorrin 8 + S-Adenosyl-L-homocysteine (R07775, EC 2.1.1.289). Catalysed by cobalt-precorrin-7 (C5)-methyltransferase: Metig_0077.
- (R)-5-Phosphomevalonate <=> trans-Anhydromevalonate 5-phosphate. (R)-5-Phosphomevalonate <=> trans-Anhydromevalonate 5-phosphate + H2O (R12894, EC 4.2.1.182). Catalysed by phosphomecalonate degydratase small subunit: Metig_1502; phosphomecalonate degydratase large subunit: Metig_1406.
- trans-Anhydromevalonate 5-phosphate <=> Isopentenyl phosphate. trans-Anhydromevalonate 5-phosphate <=> Isopentenyl phosphate + CO2 (R12895, EC 4.1.1.126). Catalysed by anhydromevalonate phosphate decarboxylase: Metig_0474.
- Isopentenyl phosphate <=> Isopentenyl diphosphate. ATP + Isopentenyl phosphate <=> ADP + Isopentenyl diphosphate (R10093, EC 2.7.4.26). Catalysed by isopentenyl phosphate kinase: Metig_0202.
- Pyruvate <=> (S)-2-Acetolactate. (S)-2-Acetolactate + CO2 <=> 2 Pyruvate (R00226, EC 2.2.1.6). Catalysed by acetolactate synthase I/II/III large subunit: Metig_0705; acetolactate synthase I/III small subunit: Metig_0704.
- (R)-2,3-Dihydroxy-3-methylbutanoate <=> 3-Methyl-2-oxobutanoic acid. (R)-2,3-Dihydroxy-3-methylbutanoate <=> 3-Methyl-2-oxobutanoic acid + H2O (R04441, EC 4.2.1.9). Catalysed by dihydroxy-acid dehydratase: Metig_0381.
- 2-Oxobutanoate <=> (S)-2-Aceto-2-hydroxybutanoate. Pyruvate + 2-Oxobutanoate <=> (S)-2-Aceto-2-hydroxybutanoate + CO2 (R08648, EC 2.2.1.6). Catalysed by acetolactate synthase I/II/III large subunit: Metig_0705; acetolactate synthase I/III small subunit: Metig_0704.
- (R)-2,3-Dihydroxy-3-methylpentanoate <=> (S)-3-Methyl-2-oxopentanoic acid. (R)-2,3-Dihydroxy-3-methylpentanoate <=> (S)-3-Methyl-2-oxopentanoic acid + H2O (R05070, EC 4.2.1.9). Catalysed by dihydroxy-acid dehydratase: Metig_0381.
- Hydrogenobyrinate a,c diamide <=> Cob(II)yrinate a,c diamide. Hydrogenobyrinate a,c diamide + Cobalt ion + ATP + H2O <=> Cob(II)yrinate a,c diamide + Orthophosphate + ADP + H+ (R05227, EC 6.6.1.2). Catalysed by cobaltochelatase CobN: Metig_0601.
- Glycine <=> L-Serine. 5,10-Methylenetetrahydrofolate + Glycine + H2O <=> Tetrahydrofolate + L-Serine (R00945, EC 2.1.2.1). Catalysed by glycine hydroxymethyltransferase: Metig_0039.
- (S)-4-Amino-5-oxopentanoate <=> 5-Aminolevulinate. 5-Aminolevulinate <=> (S)-4-Amino-5-oxopentanoate (R02272, EC 5.4.3.8). Catalysed by glutamate-1-semialdehyde 2,1-aminomutase: Metig_1105.
- FMN <=> FAD. ATP + FMN <=> Diphosphate + FAD (R00161, EC 2.7.7.2). Catalysed by FAD synthetase: Metig_0700.
- Adenylyl-[sulfur-carrier protein] <=> Thiocarboxy-[sulfur-carrier protein]. [Enzyme]-S-sulfanylcysteine + Adenylyl-[sulfur-carrier protein] + Reduced acceptor <=> AMP + Thiocarboxy-[sulfur-carrier protein] + [Enzyme]-cysteine + Acceptor (R07461, EC 2.8.1.4). Catalysed by tRNA uracil 4-sulfurtransferase: Metig_1702.
- Thiamin monophosphate <=> Thiamin diphosphate. ATP + Thiamin monophosphate <=> ADP + Thiamin diphosphate (R00617, EC 2.7.4.16). Catalysed by thiamine-monophosphate kinase: Metig_0305.
- LL-2,6-Diaminoheptanedioate <=> meso-2,6-Diaminoheptanedioate (R02735, EC 5.1.1.7). Catalysed by diaminopimelate epimerase: Metig_0084.
- N-Succinyl-2-L-amino-6-oxoheptanedioate <=> N-Succinyl-LL-2,6-diaminoheptanedioate. N-Succinyl-LL-2,6-diaminoheptanedioate + 2-Oxoglutarate <=> N-Succinyl-2-L-amino-6-oxoheptanedioate + L-Glutamate (R04475, EC 2.6.1.17). Catalysed by acetylornithine/N-succinyldiaminopimelate aminotransferase: Metig_1182.
- Adenosyl cobyrinate a,c diamide <=> Adenosyl cobyrinate hexaamide. Adenosyl cobyrinate a,c diamide + 4 L-Glutamine + 4 ATP + 4 H2O <=> Adenosyl cobyrinate hexaamide + 4 L-Glutamate + 4 Orthophosphate + 4 ADP (R05225, EC 6.3.5.10). Catalysed by adenosylcobyric acid synthase: Metig_1438.
- Adenosyl cobyrinate hexaamide <=> Adenosyl cobinamide. ATP + Adenosyl cobyrinate hexaamide + (R)-1-Aminopropan-2-ol <=> ADP + Orthophosphate + Adenosyl cobinamide (R07302, EC 6.3.1.10). Catalysed by adenosylcobinamide-phosphate synthase: Metig_0199.
- Adenosyl cobyrinate hexaamide <=> Adenosyl cobinamide phosphate. Adenosyl cobyrinate hexaamide + D-1-Aminopropan-2-ol O-phosphate + ATP <=> Adenosyl cobinamide phosphate + ADP + Orthophosphate (R06529, EC 6.3.1.10). Catalysed by adenosylcobinamide-phosphate synthase: Metig_0199.
- Adenosyl cobinamide phosphate <=> Adenosine-GDP-cobinamide. Adenosyl cobinamide phosphate + GTP <=> Adenosine-GDP-cobinamide + Diphosphate (R05222, EC 2.7.7.62). Catalysed by adenosylcobinamide-phosphate guanylyltransferase: Metig_0086.
- Quinolinate <=> Nicotinate D-ribonucleotide. Nicotinate D-ribonucleotide + Diphosphate + CO2 <=> Quinolinate + 5-Phospho-alpha-D-ribose 1-diphosphate (R03348, EC 2.4.2.19). Catalysed by nicotinate-nucleotide pyrophosphorylase (carboxylating): Metig_0527.
- Nicotinate D-ribonucleotide <=> Deamino-NAD+. ATP + Nicotinate D-ribonucleotide <=> Diphosphate + Deamino-NAD+ (R03005, EC 2.7.7.1). Catalysed by nicotinamide-nucleotide adenylyltransferase: Metig_1696.
- Deamino-NAD+ <=> NAD+. ATP + Deamino-NAD+ + Ammonia <=> AMP + Diphosphate + NAD+ (R00189, EC 6.3.1.5). Catalysed by NAD+ synthase: Metig_0037.
- Oxaloacetate <=> L-Aspartate. L-Aspartate + 2-Oxoglutarate <=> Oxaloacetate + L-Glutamate (R00355, EC 2.6.1.1). Catalysed by aspartate aminotransferase: Metig_0044.
- N-Acetyl-L-citrulline <=> L-Citrulline. N-Acetyl-L-citrulline + H2O <=> Acetate + L-Citrulline (R09107, EC 3.5.1.16). Catalysed by acetylornithine deacetylase: Metig_1228.
- Indoleglycerol phosphate <=> Indole. Indoleglycerol phosphate <=> Indole + D-Glyceraldehyde 3-phosphate (R02340, EC 4.2.1.20). Catalysed by tryptophan synthase alpha chain: Metig_1538.
- 6-Carboxy-5,6,7,8-tetrahydropterin <=> 7-Carboxy-7-carbaguanine. 6-Carboxy-5,6,7,8-tetrahydropterin <=> 7-Carboxy-7-carbaguanine + Ammonia (R10002, EC 4.3.99.3). Catalysed by 7-carboxy-7-deazaguanine synthase: Metig_1033.
- D-Glucose 1-phosphate <=> UDP-glucose. UTP + D-Glucose 1-phosphate <=> Diphosphate + UDP-glucose (R00289, EC 2.7.7.9). Catalysed by UTP--glucose-1-phosphate uridylyltransferase: Metig_0400.
- Tetrahydrofolate + Acetyl-CoA <=> CO + 5-Methyltetrahydrofolate. Tetrahydrofolate + Acetyl-CoA <=> 5-Methyltetrahydrofolate + CoA + CO (R10243, EC 2.1.1.258, 2.3.1.169). Catalysed by acetyl-CoA decarbonylase/synthase, CODH/ACS complex subunit delta: Metig_1085; acetyl-CoA decarbonylase/synthase, CODH/ACS complex subunit gamma: Metig_1086.
- IMP <=> Inosine. IMP + H2O <=> Inosine + Orthophosphate (R01126, EC 3.1.3.5). Catalysed by 5'/3'-nucleotidase: Metig_0723.
- AMP <=> Adenosine. AMP + H2O <=> Adenosine + Orthophosphate (R00183, EC 3.1.3.5). Catalysed by 5'/3'-nucleotidase: Metig_0723.
- Pimeloyl-[acyl-carrier protein] <=> 8-Amino-7-oxononanoate. Pimeloyl-[acyl-carrier protein] + L-Alanine <=> 8-Amino-7-oxononanoate + Acyl-carrier protein + CO2 (R10124, EC 2.3.1.47). Catalysed by 8-amino-7-oxononanoate synthase: Metig_1268.
- Pimeloyl-CoA <=> 8-Amino-7-oxononanoate. Pimeloyl-CoA + L-Alanine <=> 8-Amino-7-oxononanoate + CoA + CO2 (R03210, EC 2.3.1.47). Catalysed by 8-amino-7-oxononanoate synthase: Metig_1268.
- Pimelate <=> Pimeloyl-CoA. ATP + Pimelate + CoA <=> AMP + Diphosphate + Pimeloyl-CoA (R03209, EC 6.2.1.14). Catalysed by 6-carboxyhexanoate--CoA ligase: Metig_1269.
- D-glycero-beta-D-manno-Heptose 1-phosphate <=> ADP-D-glycero-beta-D-manno-heptose. ATP + D-glycero-beta-D-manno-Heptose 1-phosphate <=> Diphosphate + ADP-D-glycero-beta-D-manno-heptose (R05644, EC 2.7.7.70). Catalysed by D-glycero-beta-D-manno-heptose 1-phosphate adenylyltransferase: Metig_0253.
- L-Tyrosine <=> 3-(4-Hydroxyphenyl)pyruvate. L-Tyrosine + 2-Oxoglutarate <=> 3-(4-Hydroxyphenyl)pyruvate + L-Glutamate (R00734, EC 2.6.1.1, 2.6.1.9). Catalysed by aspartate aminotransferase: Metig_0044; histidinol-phosphate aminotransferase: Metig_1434.
- L-Aspartate <=> beta-Alanine. L-Aspartate <=> beta-Alanine + CO2 (R00489, EC 4.1.1.11). Catalysed by tyrosine decarboxylase / aspartate 1-decarboxylase: Metig_1285.
- L-Glutamate <=> LysW-L-glutamate. L-Glutamate + alpha-Aminoadipate carrier protein LysW + ATP <=> LysW-L-glutamate + ADP + Orthophosphate (R10929, EC 6.3.2.60). Catalysed by glutamate---[amino group carrier protein] ligase: Metig_0633.
- Dimethylamine <=> 2-(Methylthio)ethanesulfonate. Dimethylamine + Coenzyme M <=> 2-(Methylthio)ethanesulfonate + Methylamine (R09999, EC 2.1.1.247, 2.1.1.249). Catalysed by dimethylamine corrinoid protein: Metig_0678.
- GDP-mannose <=> GDP-4-dehydro-6-deoxy-D-mannose. GDP-mannose <=> GDP-4-dehydro-6-deoxy-D-mannose + H2O (R00888, EC 4.2.1.47). Catalysed by GDPmannose 4,6-dehydratase: Metig_1520.
- alpha-D-Galactosamine 1-phosphate <=> N-Acetyl-alpha-D-galactosamine 1-phosphate. Acetyl-CoA + alpha-D-Galactosamine 1-phosphate <=> CoA + N-Acetyl-alpha-D-galactosamine 1-phosphate (R12242, EC 2.3.1.276). Catalysed by UDP-N-acetylglucosamine diphosphorylase / glucose-1-phosphate thymidylyltransferase / UDP-N-acetylgalactosamine diphosphorylase / glucosamine-1-phosphate N-acetyltransferase / galactosamine-1-phosphate N-acetyltransferase: Metig_0354.
- N-Acetyl-alpha-D-galactosamine 1-phosphate <=> UDP-N-acetyl-D-galactosamine. UTP + N-Acetyl-alpha-D-galactosamine 1-phosphate <=> Diphosphate + UDP-N-acetyl-D-galactosamine (R10183, EC 2.7.7.83). Catalysed by UDP-N-acetylglucosamine diphosphorylase / glucose-1-phosphate thymidylyltransferase / UDP-N-acetylgalactosamine diphosphorylase / glucosamine-1-phosphate N-acetyltransferase / galactosamine-1-phosphate N-acetyltransferase: Metig_0354.
- 1D-myo-Inositol 3-phosphate <=> myo-Inositol. 1D-myo-Inositol 3-phosphate + H2O <=> myo-Inositol + Orthophosphate (R01187, EC 3.1.3.25). Catalysed by myo-inositol-1(or 4)-monophosphatase: Metig_0066.
- Nickel-sirohydrochlorin a,c-diamide <=> 15,17(3)-Seco-F430-17(3)-acid. ATP + Nickel-sirohydrochlorin a,c-diamide + 3 Reduced acceptor + H2O <=> ADP + Orthophosphate + 15,17(3)-Seco-F430-17(3)-acid + 3 Acceptor (R11628, EC 6.3.3.7). Catalysed by Ni-sirohydrochlorin a,c-diamide reductive cyclase subunit CfbD: Metig_1723.
- 15,17(3)-Seco-F430-17(3)-acid <=> Coenzyme F430. 15,17(3)-Seco-F430-17(3)-acid + ATP <=> Coenzyme F430 + ADP + Orthophosphate (R11629, EC 6.4.1.9). Catalysed by coenzyme F430 synthetase: Metig_0368.
- GMP <=> Guanosine. GMP + H2O <=> Guanosine + Orthophosphate (R01227, EC 3.1.3.5). Catalysed by 5'/3'-nucleotidase: Metig_0723.
- Phenylpyruvate <=> L-Phenylalanine. L-Phenylalanine + 2-Oxoglutarate <=> Phenylpyruvate + L-Glutamate (R00694, EC 2.6.1.1, 2.6.1.9). Catalysed by aspartate aminotransferase: Metig_0044; histidinol-phosphate aminotransferase: Metig_1434.
- Starch <=> D-Glucose 1-phosphate. Starch + Orthophosphate <=> Amylose + D-Glucose 1-phosphate (R02111, EC 2.4.1.1). Catalysed by glycogen phosphorylase: Metig_0069.
- L-Glutamate <=> L-Glutamine. L-Glutamine + H2O <=> L-Glutamate + Ammonia (R00256, EC 6.3.5.5). Catalysed by carbamoyl-phosphate synthase large subunit: Metig_0063, Metig_0065; carbamoyl-phosphate synthase small subunit: Metig_0634.
- (4R)-4-Hydroxy-2-oxoglutarate <=> L-erythro-4-Hydroxyglutamate. L-erythro-4-Hydroxyglutamate + 2-Oxoglutarate <=> (4R)-4-Hydroxy-2-oxoglutarate + L-Glutamate (R05052, EC 2.6.1.1). Catalysed by aspartate aminotransferase: Metig_0044.
- Ammonia <=> Hydroxylamine. Ammonia + NAD+ + H2O <=> Hydroxylamine + NADH + H+ (R00143, EC 1.7.99.1). Catalysed by hydroxylamine reductase: Metig_0099.
- Pyruvate <=> L-Cysteine. L-Cysteine + H2O <=> Hydrogen sulfide + Pyruvate + Ammonia (R00782, EC 4.4.1.28). Catalysed by L-cysteine desulfidase: Metig_0767.
- L-Cysteate <=> 3-Sulfopyruvate. L-Cysteate + 2-Oxoglutarate <=> 3-Sulfopyruvate + L-Glutamate (R02433, EC 2.6.1.1). Catalysed by aspartate aminotransferase: Metig_0044.
- 3-Sulfinylpyruvate <=> 3-Sulfino-L-alanine. 3-Sulfino-L-alanine + 2-Oxoglutarate <=> 3-Sulfinylpyruvate + L-Glutamate (R02619, EC 2.6.1.1). Catalysed by aspartate aminotransferase: Metig_0044.
- Mercaptopyruvate <=> L-Cysteine. L-Cysteine + 2-Oxoglutarate <=> Mercaptopyruvate + Glutamate (R00896, EC 2.6.1.1). Catalysed by aspartate aminotransferase: Metig_0044.
- Phosphoenolpyruvate <=> Enolpyruvoyl-2-diphospho-5'-guanosine. Phosphoenolpyruvate + GTP <=> Enolpyruvoyl-2-diphospho-5'-guanosine + Diphosphate (R12646, EC 2.7.7.105). Catalysed by 2-phospho-L-lactate/phosphoenolpyruvate guanylyltransferase: Metig_1008.
- Enolpyruvoyl-2-diphospho-5'-guanosine <=> Dehydro coenzyme F420-0. Enolpyruvoyl-2-diphospho-5'-guanosine + 7,8-Didemethyl-8-hydroxy-5-deazariboflavin <=> GMP + Dehydro coenzyme F420-0 (R12648, EC 2.7.8.28). Catalysed by LPPG:FO 2-phospho-L-lactate transferase: Metig_1491.
- D-Fructose 1,6-bisphosphate <=> 6-Deoxy-5-ketofructose 1-phosphate. Methylglyoxal + D-Fructose 1,6-bisphosphate <=> D-Glyceraldehyde 3-phosphate + 6-Deoxy-5-ketofructose 1-phosphate (R10049, EC 2.2.1.11). Catalysed by fructose-bisphosphate aldolase / 6-deoxy-5-ketofructose 1-phosphate synthase: Metig_0068.
- 6-Deoxy-5-ketofructose 1-phosphate <=> 2-Amino-3,7-dideoxy-D-threo-hept-6-ulosonic acid. L-Aspartate 4-semialdehyde + 6-Deoxy-5-ketofructose 1-phosphate <=> 2-Amino-3,7-dideoxy-D-threo-hept-6-ulosonic acid + Hydroxypyruvaldehyde phosphate (R08568, EC 2.2.1.10). Catalysed by fructose-bisphosphate aldolase / 2-amino-3,7-dideoxy-D-threo-hept-6-ulosonate synthase: Metig_0643.
- GMP <=> Guanosine. ATP + Guanosine <=> ADP + GMP (R01228, EC 2.7.1.73). Catalysed by nucleoside kinase: Metig_0129.
- Xanthosine 5'-phosphate <=> Xanthosine. Xanthosine 5'-phosphate + H2O <=> Xanthosine + Orthophosphate (R02719, EC 3.1.3.5). Catalysed by 5'/3'-nucleotidase: Metig_0723.
- Deoxyguanosine <=> dGMP. dGMP + H2O <=> Deoxyguanosine + Orthophosphate (R01968, EC 3.1.3.5). Catalysed by 5'/3'-nucleotidase: Metig_0723.
- GTP <=> 2-Amino-5-formylamino-6-(5-phospho-D-ribosylamino)pyrimidin-4(3H)-one. GTP + 3 H2O <=> 2-Amino-5-formylamino-6-(5-phospho-D-ribosylamino)pyrimidin-4(3H)-one + 2 Orthophosphate (R07306, EC 3.5.4.29). Catalysed by GTP cyclohydrolase IIa: Metig_0265.
- 2-Amino-5-formylamino-6-(5-phospho-D-ribosylamino)pyrimidin-4(3H)-one <=> 2,5-Diamino-6-(5-phospho-D-ribosylamino)pyrimidin-4(3H)-one. 2-Amino-5-formylamino-6-(5-phospho-D-ribosylamino)pyrimidin-4(3H)-one + H2O <=> 2,5-Diamino-6-(5-phospho-D-ribosylamino)pyrimidin-4(3H)-one + Formate (R09374, EC 3.5.1.102). Catalysed by 2-amino-5-formylamino-6-ribosylaminopyrimidin-4(3H)-one 5'-monophosphate deformylase: Metig_0986.
- 7,8-Dihydroneopterin 2',3'-cyclic phosphate <=> Dihydroneopterin phosphate. 7,8-Dihydroneopterin 2',3'-cyclic phosphate + H2O <=> Dihydroneopterin phosphate (R10344, EC 3.1.4.56). Catalysed by 7,8-dihydroneopterin 2',3'-cyclic phosphate phosphodiesterase: Metig_0978.
- 7,8-Dihydroneopterin 2',3'-cyclic phosphate <=> 7,8-Dihydroneopterin 2'-phosphate. 7,8-Dihydroneopterin 2',3'-cyclic phosphate + H2O <=> 7,8-Dihydroneopterin 2'-phosphate (R10345, EC 3.1.4.56). Catalysed by 7,8-dihydroneopterin 2',3'-cyclic phosphate phosphodiesterase: Metig_0978.
- GTP <=> dGTP. GTP + Formate <=> dGTP + CO2 + H2O (R11633, EC 1.1.98.6). Catalysed by ribonucleoside-triphosphate reductase (formate): Metig_0924.
- dADP <=> dAMP. ATP + dAMP <=> ADP + dADP (R01547, EC 2.7.4.3). Catalysed by adenylate kinase: Metig_0893.
- dAMP <=> Deoxyadenosine. dAMP + H2O <=> Deoxyadenosine + Orthophosphate (R02088, EC 3.1.3.5). Catalysed by 5'/3'-nucleotidase: Metig_0723.
- ATP <=> dATP. ATP + Formate <=> dATP + CO2 + H2O (R11634, EC 1.1.98.6). Catalysed by ribonucleoside-triphosphate reductase (formate): Metig_0924.
- IMP <=> Inosine. ATP + Inosine <=> ADP + IMP (R01131, EC 2.7.1.73). Catalysed by nucleoside kinase: Metig_0129.
- 2-Oxobutanoate <=> Propanoyl-CoA. 2 Oxidized ferredoxin + 2-Oxobutanoate + CoA <=> 2 Reduced ferredoxin + Propanoyl-CoA + CO2 + 2 H+ (R01199, EC 1.2.7.1). Catalysed by pyruvate ferredoxin oxidoreductase alpha subunit: Metig_1355; pyruvate ferredoxin oxidoreductase beta subunit: Metig_1356; pyruvate ferredoxin oxidoreductase delta subunit: Metig_1354; pyruvate ferredoxin oxidoreductase gamma subunit: Metig_1353.
- D-Fructose 1-phosphate <=> Glycerone phosphate. D-Fructose 1-phosphate <=> Glycerone phosphate + D-Glyceraldehyde (R02568, EC 4.1.2.13). Catalysed by fructose 1,6-bisphosphate aldolase/phosphatase: Metig_0395; fructose-bisphosphate aldolase / 6-deoxy-5-ketofructose 1-phosphate synthase: Metig_0068; fructose-bisphosphate aldolase / 2-amino-3,7-dideoxy-D-threo-hept-6-ulosonate synthase: Metig_0643.
- D-Fructose 1-phosphate <=> 6-Deoxy-5-ketofructose 1-phosphate. Methylglyoxal + D-Fructose 1-phosphate <=> D-Glyceraldehyde + 6-Deoxy-5-ketofructose 1-phosphate (R10050, EC 2.2.1.11). Catalysed by fructose-bisphosphate aldolase / 6-deoxy-5-ketofructose 1-phosphate synthase: Metig_0068.
- beta-D-Glucose <=> beta-D-Glucose 6-phosphate. beta-D-Glucose + ADP <=> beta-D-Glucose 6-phosphate + AMP (R09086, EC 2.7.1.147). Catalysed by ADP-dependent phosphofructokinase/glucokinase: Metig_1734.
- CMP <=> Cytidine. CMP + H2O <=> Cytidine + Orthophosphate (R00511, EC 3.1.3.5). Catalysed by 5'/3'-nucleotidase: Metig_0723.
- CMP <=> Cytidine. ATP + Cytidine <=> ADP + CMP (R00513, EC 2.7.1.213). Catalysed by nucleoside kinase: Metig_0129.
- CDP <=> CMP. ATP + CMP <=> ADP + CDP (R00512, EC 2.7.4.25). Catalysed by CMP/dCMP kinase: Metig_0491.
- dUDP <=> dUMP. ATP + dUMP <=> ADP + dUDP (R02098, EC 2.7.4.9). Catalysed by dTMP kinase: Metig_0419.
- dUTP <=> UTP. UTP + Formate <=> dUTP + CO2 + H2O (R11635, EC 1.1.98.6). Catalysed by ribonucleoside-triphosphate reductase (formate): Metig_0924.
- dCTP <=> dUMP. dCTP + 2 H2O <=> dUMP + Diphosphate + Ammonia (R07307, EC 3.5.4.30). Catalysed by dCTP deaminase (dUMP-forming): Metig_1531.
- CTP <=> dCTP. CTP + Formate <=> dCTP + CO2 + H2O (R11636, EC 1.1.98.6). Catalysed by ribonucleoside-triphosphate reductase (formate): Metig_0924.
- L-Serine <=> 5,10-Methylenetetrahydromethanopterin. L-Serine + 5,6,7,8-Tetrahydromethanopterin <=> 5,10-Methylenetetrahydromethanopterin + Glycine + H2O (R09099, EC 2.1.2.1). Catalysed by glycine hydroxymethyltransferase: Metig_0039.
- UMP <=> Uridine. UMP + H2O <=> Uridine + Orthophosphate (R00963, EC 3.1.3.5). Catalysed by 5'/3'-nucleotidase: Metig_0723.
- Thiamin diphosphate <=> Thiamin triphosphate. Thiamin diphosphate + ADP <=> Thiamin triphosphate + AMP (R11319, EC 2.7.4.3). Catalysed by adenylate kinase: Metig_0893.
- Inositol 1-phosphate <=> myo-Inositol. Inositol 1-phosphate + H2O <=> myo-Inositol + Orthophosphate (R01185, EC 3.1.3.25). Catalysed by myo-inositol-1(or 4)-monophosphatase: Metig_0066.
- L-Aspartate 4-semialdehyde <=> L-Homocysteine. Hydrogen sulfide + L-Aspartate 4-semialdehyde + 2 Reduced ferredoxin + 2 H+ <=> L-Homocysteine + H2O + 2 Oxidized ferredoxin (R12505, EC 2.8.1.16). Catalysed by L-aspartate semialdehyde sulfurtransferase: Metig_1786.
- Nicotinate D-ribonucleotide <=> Nicotinate D-ribonucleoside. Nicotinate D-ribonucleotide + H2O <=> Nicotinate D-ribonucleoside + Orthophosphate (R03346, EC 3.1.3.5). Catalysed by 5'/3'-nucleotidase: Metig_0723.
- dCDP <=> dCMP. ATP + dCMP <=> ADP + dCDP (R01665, EC 2.7.4.25). Catalysed by CMP/dCMP kinase: Metig_0491.
- Formylmethanofuran <=> Formate. Formylmethanofuran + H2O <=> Formate + Methanofuran (R08060, EC 1.2.7.12). Catalysed by formylmethanofuran dehydrogenase subunit A: Metig_0320, Metig_0472; formylmethanofuran dehydrogenase subunit B: Metig_0322, Metig_0931, Metig_1194; formylmethanofuran dehydrogenase subunit C: Metig_0321, Metig_0473; formylmethanofuran dehydrogenase subunit D: Metig_0471; 4Fe-4S ferredoxin: Metig_0468; 4Fe-4S ferredoxin: Metig_0469; 4Fe-4S ferredoxin: Metig_0470; formylmethanofuran dehydrogenase subunit E: Metig_0293, Metig_0319.
- Formate <=> CO2. Formate + Coenzyme F420 <=> CO2 + Reduced coenzyme F420 (R10797, EC 1.17.98.3). Catalysed by formate dehydrogenase (coenzyme F420) beta subunit: Metig_1191; formate dehydrogenase (coenzyme F420) alpha subunit: Metig_0762, Metig_1192.
- Links Coenzyme M + 5-Methyl-H4SPT and 2-(Methylthio)ethanesulfonate + Tetrahydrosarcinapterin. 5-Methyl-H4SPT + Coenzyme M + 2 Sodium cation(side 1) <=> Tetrahydrosarcinapterin + 2-(Methylthio)ethanesulfonate + 2 Sodium cation(side 2) (R12291, EC 7.2.1.4). Catalysed by tetrahydromethanopterin S-methyltransferase subunit A: Metig_1242, Metig_1243; tetrahydromethanopterin S-methyltransferase subunit B: Metig_1241; tetrahydromethanopterin S-methyltransferase subunit C: Metig_1240; tetrahydromethanopterin S-methyltransferase subunit D: Metig_1239; tetrahydromethanopterin S-methyltransferase subunit E: Metig_1238; tetrahydromethanopterin S-methyltransferase subunit G: Metig_1244; tetrahydromethanopterin S-methyltransferase subunit H: Metig_1245.
- Indole <=> L-Tryptophan. L-Serine + Indole <=> L-Tryptophan + H2O (R00674, EC 4.2.1.20). Catalysed by tryptophan synthase alpha chain: Metig_1538.
- Thymidine <=> dTMP. dTMP + H2O <=> Thymidine + Orthophosphate (R01569, EC 3.1.3.5). Catalysed by 5'/3'-nucleotidase: Metig_0723.
- Coenzyme F420 <=> Coenzyme F420-3. ATP + Coenzyme F420 + L-Glutamate <=> ADP + Coenzyme F420-3 + Orthophosphate (R09401, EC 6.3.2.32). Catalysed by gamma-F420-2:alpha-L-glutamate ligase: Metig_0022.
- 5,6,7,8-Tetrahydromethanopterin + Formaldehyde <=> 5,10-Methylenetetrahydromethanopterin. 5,6,7,8-Tetrahydromethanopterin + Formaldehyde <=> 5,10-Methylenetetrahydromethanopterin + H2O (R08058, EC 4.2.1.147). Catalysed by bifunctional enzyme Fae/Hps: Metig_0664.
- Molybdoenzyme molybdenum cofactor <=> Guanylyl molybdenum cofactor. Molybdoenzyme molybdenum cofactor + GTP <=> Guanylyl molybdenum cofactor + Diphosphate (R11581, EC 2.7.7.77). Catalysed by molybdenum cofactor guanylyltransferase: Metig_0792.
- myo-Inositol 4-phosphate <=> myo-Inositol. myo-Inositol 4-phosphate + H2O <=> myo-Inositol + Orthophosphate (R01186, EC 3.1.3.25). Catalysed by myo-inositol-1(or 4)-monophosphatase: Metig_0066.
- N-Methylhydantoin <=> N-Carbamoylsarcosine. ATP + N-Methylhydantoin + 2 H2O <=> ADP + Orthophosphate + N-Carbamoylsarcosine (R03187, EC 3.5.2.14). Catalysed by N-methylhydantoinase B: Metig_0347.
- D-Glucose 6-phosphate <=> 1D-myo-Inositol 3-phosphate (R07324, EC 5.5.1.4). Catalysed by myo-inositol-1-phosphate synthase: Metig_1669.
- L-Fuculose 1-phosphate <=> Glycerone phosphate. L-Fuculose 1-phosphate <=> Glycerone phosphate + (S)-Lactaldehyde (R02262, EC 4.1.2.17). Catalysed by L-fuculose-phosphate aldolase: Metig_1335.
- ITP <=> IDP. ATP + IDP <=> ADP + ITP (R00722, EC 2.7.4.6). Catalysed by nucleoside-diphosphate kinase: Metig_1455.
- Deoxycytidine <=> dCMP. dCMP + H2O <=> Deoxycytidine + Orthophosphate (R01664, EC 3.1.3.5). Catalysed by 5'/3'-nucleotidase: Metig_0723.
- (S)-Lactaldehyde <=> (S)-Lactate. (S)-Lactaldehyde + NAD+ + H2O <=> (S)-Lactate + NADH + H+ (R01446, EC 1.2.1.22). Catalysed by lactaldehyde dehydrogenase: Metig_0694.
- Nicotinamide-beta-riboside <=> Nicotinamide D-ribonucleotide. Nicotinamide D-ribonucleotide + H2O <=> Nicotinamide-beta-riboside + Orthophosphate (R02323, EC 3.1.3.5). Catalysed by 5'/3'-nucleotidase: Metig_0723.
- Nicotinamide D-ribonucleotide <=> NAD+. ATP + Nicotinamide D-ribonucleotide <=> Diphosphate + NAD+ (R00137, EC 2.7.7.1). Catalysed by nicotinamide-nucleotide adenylyltransferase: Metig_1696.
- Deoxyuridine <=> dUMP. dUMP + H2O <=> Deoxyuridine + Orthophosphate (R02102, EC 3.1.3.5). Catalysed by 5'/3'-nucleotidase: Metig_0723.
- Reduced coenzyme F420 <=> Coenzyme F420. Coenzyme F420 + Hydrogen <=> Reduced coenzyme F420 (R03025, EC 1.12.98.1). Catalysed by coenzyme F420 hydrogenase subunit alpha: Metig_0358, Metig_1200, Metig_1795; coenzyme F420 hydrogenase subunit beta: Metig_0360, Metig_1038, Metig_1203, Metig_1792; coenzyme F420 hydrogenase subunit delta: Metig_0334, Metig_1201, Metig_1794; coenzyme F420 hydrogenase subunit gamma: Metig_0359, Metig_1202, Metig_1793.
- 3'-AMP <=> Adenosine. 3'-AMP + H2O <=> Adenosine + Orthophosphate (R01562, EC 3.1.3.6). Catalysed by 5'/3'-nucleotidase: Metig_0723.
- 3'-UMP <=> Uridine. 3'-UMP + H2O <=> Uridine + Orthophosphate (R01877, EC 3.1.3.6). Catalysed by 5'/3'-nucleotidase: Metig_0723.
- Carbamate <=> Carbamoyl phosphate. ATP + Carbamate <=> ADP + Carbamoyl phosphate (R01395, EC 6.3.5.5). Catalysed by carbamoyl-phosphate synthase large subunit: Metig_0063, Metig_0065; carbamoyl-phosphate synthase small subunit: Metig_0634.
- Hydrogen selenide <=> Selenophosphoric acid. ATP + Hydrogen selenide + H2O <=> AMP + Selenophosphoric acid + Orthophosphate (R03595, EC 2.7.9.3). Catalysed by selenide, water dikinase: Metig_0043.
- Glutaminyl-tRNA <=> L-Glutamyl-tRNA(Gln). Glutaminyl-tRNA + L-Glutamate + Orthophosphate + ADP <=> L-Glutamyl-tRNA(Gln) + L-Glutamine + ATP + H2O (R03905, EC 6.3.5.7). Catalysed by aspartyl-tRNA(Asn)/glutamyl-tRNA(Gln) amidotransferase subunit B: Metig_1775.
- 3'-CMP <=> Cytidine. 3'-CMP + H2O <=> Cytidine + Orthophosphate (R02370, EC 3.1.3.6). Catalysed by 5'/3'-nucleotidase: Metig_0723.
- L-Selenomethionine <=> Selenomethionyl-tRNA(Met). ATP + L-Selenomethionine + tRNA(Met) <=> AMP + Diphosphate + Selenomethionyl-tRNA(Met) (R04773, EC 6.1.1.10). Catalysed by methionyl-tRNA synthetase: Metig_1636.
- Guanosine 3'-phosphate <=> Guanosine. Guanosine 3'-phosphate + H2O <=> Guanosine + Orthophosphate (R02148, EC 3.1.3.6). Catalysed by 5'/3'-nucleotidase: Metig_0723.

## Other genes on the map
- Metig_0484: methyl coenzyme M reductase system, component A2 [K00400]
- Metig_0791: ABC transporter related protein [K00400]
- Metig_0622: ATP synthase H subunit [K02107]
- Metig_0629: V-type ATP synthase beta chain [K02118]
- Metig_0630: V-type ATP synthase subunit D [K02120]
- Metig_0625: V-type proton ATPase subunit E [K02121]
- Metig_0623: V-type ATPase 116 kDa subunit [K02123]
- Metig_0624: ATP synthase subunit c [K02124]
- Metig_1235: methyl-coenzyme M reductase I operon protein C [K03421]
- Metig_0443: methyl-coenzyme M reductase operon protein D [K03422]
- Metig_1234: methyl-coenzyme M reductase operon protein D [K03422]

## Modules complete in this genome
- Lysine biosynthesis, DAP aminotransferase pathway, aspartate => lysine (M00527)
- Valine/isoleucine biosynthesis, pyruvate => valine / 2-oxobutanoate => isoleucine (M00019)
- Tryptophan biosynthesis, chorismate => tryptophan (M00023)
- Coenzyme M biosynthesis (M00358)
- Ornithine biosynthesis, glutamate => ornithine (M00028)
- Adenine ribonucleotide biosynthesis, IMP => ADP,ATP (M00049)
- De novo pyrimidine biosynthesis, glutamine (+ PRPP) => UMP (M00051)
- Pyrimidine ribonucleotide biosynthesis, UMP => UDP/UTP,CDP/CTP (M00052)
- Pentose phosphate pathway, non-oxidative phase, fructose-6P => ribose-5P (M00007)
- F420 biosynthesis, archaea (M00378)
- Biotin biosynthesis, pimeloyl-ACP/CoA => biotin (M00123)
- Isoleucine biosynthesis, pyruvate => 2-oxobutanoate (M00535)
- Incomplete reductive citrate cycle, acetyl-CoA => oxoglutarate (M00620)
- Acetyl-CoA pathway, CO2 => acetyl-CoA (M00422)
- 2-Oxocarboxylic acid chain extension, 2-oxoglutarate => 2-oxoadipate => 2-oxopimelate => 2-oxosuberate (M00608)
- Methanogenesis, CO2 => methane (M00567)
- V/A-type ATPase, prokaryotes (M00159)
- Biotin biosynthesis, BioW pathway, pimelate => pimeloyl-CoA => biotin (M00577)
- Pentose phosphate pathway, archaea, fructose-6P => ribose-5P (M00580)
- Leucine biosynthesis, 2-oxoisovalerate => 2-oxoisocaproate (M00432)
- Pyruvate oxidation, pyruvate => acetyl-CoA (M00307)
- C5 isoprenoid biosynthesis, mevalonate pathway, archaea (M00849)
- dTDP-L-Rha biosynthesis, Glc-1P => dTDP-L-Rha (M00793)
- Pentose bisphosphate pathway (nucleoside degradation), archaea, nucleoside/NMP => 3-PGA/glycerone phosphate (M00968)
- UDP-GlcNAc biosynthesis, prokaryotes, Fru-6P => UDP-GlcNAc (M00909)
- Methanofuran biosynthesis (M00935)
- Thiamine biosynthesis, archaea, AIR (+ NAD+) => TMP/TPP (M00896)
- GDP-Man biosynthesis, Fru-6P => GDP-Man (M01000)

## Related pathways
- Glycolysis / Gluconeogenesis; Citrate cycle (TCA cycle); Pentose phosphate pathway; Pentose and glucuronate interconversions; Fructose and mannose metabolism; Galactose metabolism; Ascorbate and aldarate metabolism; Fatty acid degradation; Oxidative phosphorylation; Arginine biosynthesis; Purine metabolism; Pyrimidine metabolism; Alanine, aspartate and glutamate metabolism; Glycine, serine and threonine metabolism; Monobactam biosynthesis; Cysteine and methionine metabolism; Valine, leucine and isoleucine degradation; Valine, leucine and isoleucine biosynthesis; Lysine biosynthesis; Lysine degradation; Arginine and proline metabolism; Histidine metabolism; Tyrosine metabolism; Phenylalanine metabolism; Phenylalanine, tyrosine and tryptophan biosynthesis; Novobiocin biosynthesis; beta-Alanine metabolism; Selenocompound metabolism; D-Amino acid metabolism; Glutathione metabolism; Starch and sucrose metabolism; Amino sugar and nucleotide sugar metabolism; Streptomycin biosynthesis; Polyketide sugar unit biosynthesis; Acarbose and validamycin biosynthesis; Inositol phosphate metabolism; Glycerophospholipid metabolism; Pyruvate metabolism; Aminobenzoate degradation; Glyoxylate and dicarboxylate metabolism; Nitrotoluene degradation; Propanoate metabolism; Butanoate metabolism; C5-Branched dibasic acid metabolism; One carbon pool by folate; Methane metabolism; Carbon fixation by Calvin cycle; Other carbon fixation pathways; Thiamine metabolism; Riboflavin metabolism; Vitamin B6 metabolism; Nicotinate and nicotinamide metabolism; Pantothenate and CoA biosynthesis; Biotin metabolism; Folate biosynthesis; Porphyrin metabolism; Terpenoid backbone biosynthesis; Nitrogen metabolism; Sulfur metabolism; Biosynthesis of various plant secondary metabolites
